860.19 (emmamglass/Bacterial_Pathogens_GENRE_Database): Nicotinate and nicotinamide metabolism
Organism: Fusobacterium periodonticum
11 reactions and 13 genes.
The model file names no subsystems; reactions are grouped by the subsystem or pathway that their identifiers have in BiGG, VMH, KEGG or MetaCyc, so a group may be only a fragment of its pathway.
Identifiers like actn:L083_6440 are KEGG genes, often of other species, which seem to stand in for this genome's matching genes.

1. Rxnbwi-19.X (rxn38696_c), EC 2.7.1.23
   ATP + NAD ⇌ NADP + ADP + H+  (cytosol)
   Genes: actn:L083_6440 or fpei:C4N17_04125

2. ATP:N-ribosylnicotinamide 5'-phosphotransferase (rxn01671_c), EC 2.7.1.22
   N-Ribosylnicotinamide + ATP ⇌ ADP + H+ + Nicotinamide ribonucleotide  (cytosol)
   Genes: smf:Smon_0517

3. Nicotinamide-D-ribonucleotide amidohydrolase (rxn01669_c), EC 3.5.1.42
   H2O + Nicotinamide ribonucleotide ⇌ NH3 + Nicotinate ribonucleotide  (cytosol)
   Genes: fpei:C4N17_02205

4. Nicotinate Phosphoribosyltransferase (rxn31946_c), EC 2.4.2.11
   Nicotinate ribonucleotide + PPi ⇌ PRPP + Niacin  (cytosol)
   Genes: aaxa:NCTC10138_01451 or fpei:C4N17_00880

5. Nicotinate D-ribonucleoside:orthophosphate ribosyltransferase (rxn01647_c), EC 2.4.2.1
   Nicotinate D-ribonucleoside + Phosphate ⇌ H+ + Niacin + Ribose 1-phosphate  (cytosol)
   Genes: fpei:C4N17_08260 or apv:Apar_0977

6. N-Ribosylnicotinamide:orthophosphate ribosyltransferase (rxn01646_c), EC 2.4.2.1
   Phosphate + N-Ribosylnicotinamide ⇌ Nicotinamide + H+ + Ribose 1-phosphate  (cytosol)
   Genes: fpei:C4N17_08260 or apv:Apar_0977

7. Atp:Nicotinamide-Nucleotide Adenylyltransferase, Nucleus (rxn35310_c), EC 2.7.7.1, 2.7.7.18
   ATP + Nicotinate ribonucleotide → Deamido-NAD + PPi  (cytosol)
   Genes: smf:Smon_0517 or clt:CM240_1495 or fpei:C4N17_06715

8. Nad(+) Synthetase (rxn32216_c), EC 6.3.1.5, 6.3.5.1
   ATP + NH3 + Deamido-NAD → NAD + PPi + AMP + 2 H+  (cytosol)
   Genes: fpei:C4N17_04825

9. Atp:Nicotinamide-Nucleotide Adenylyltransferase, Nucleus (rxn35311_c), EC 2.7.7.1, 2.7.7.18
   ATP + Nicotinamide ribonucleotide ⇌ NAD + PPi  (cytosol)
   Genes: smf:Smon_0517 or clt:CM240_1495 or fpei:C4N17_06715

10. L-Aspartate Oxidase (rxn20003_c), EC 1.4.3.16
   O2 + L-Aspartate → H2O2 + Iminoaspartate  (cytosol)
   Genes: fpei:C4N17_10895

11. Quinolinate Synthase (rxn20661_c), EC 2.5.1.72
   Glycerone-phosphate + Iminoaspartate → 2 H2O + Phosphate + Quinolinate + H+  (cytosol)
   Genes: fpei:C4N17_10900

Genes: fpei:C4N17_10900, actn:L083_6440, fpei:C4N17_04125, aaxa:NCTC10138_01451, fpei:C4N17_00880, fpei:C4N17_02205, smf:Smon_0517, clt:CM240_1495, fpei:C4N17_06715, fpei:C4N17_10895, fpei:C4N17_08260, apv:Apar_0977, fpei:C4N17_04825